# Metabolic pathways - Macrococcoides caseolyticum (part 2 of 5)
KEGG pathway mcl01100
Organism: Macrococcoides caseolyticum (Prokaryotes > Bacteria > Bacilli > Macrococcoides)
Genes are placed on KEGG's reference pathway by orthology. The organism may not use every step.

Heme biosynthesis, bacteria, glutamyl-tRNA => coproporphyrin III => heme (module M00926, complete in this genome)
Step 8: Coproporphyrin III <=> Fe-coproporphyrin III. Fe-coproporphyrin III + 2 H+ <=> Coproporphyrin III + Fe2+ (R11329, EC 4.99.1.9). Catalysed by protoporphyrin/coproporphyrin ferrochelatase: hemH (MCCL_1549).
Step 9: Fe-coproporphyrin III <=> Heme. Fe-coproporphyrin III + 2 Hydrogen peroxide <=> Heme + 2 CO2 + 4 H2O (R11522, EC 1.3.98.5). Catalysed by hydrogen peroxide-dependent heme synthase: MCCL_1834.

Deoxyribonucleotide biosynthesis, ADP/GDP/CDP/UDP => dATP/dGTP/dCTP/dUTP (module M00053, complete in this genome)
Step 1: ADP <=> dADP. dADP + Thioredoxin disulfide + H2O <=> Thioredoxin + ADP (R02017, EC 1.17.4.1). Catalysed by ribonucleoside-diphosphate reductase alpha chain: nrdE (MCCL_0483); ribonucleoside-diphosphate reductase beta chain: nrdF (MCCL_0484).
Step 2: dADP <=> dATP. ATP + dADP <=> ADP + dATP (R01137, EC 2.7.4.6). Catalysed by nucleoside-diphosphate kinase: ndk (MCCL_1120).
Step 3: New starting compound: GDP <=> dGDP. dGDP + Thioredoxin disulfide + H2O <=> GDP + Thioredoxin (R02019, EC 1.17.4.1). Catalysed by ribonucleoside-diphosphate reductase alpha chain: nrdE; ribonucleoside-diphosphate reductase beta chain: nrdF.
Step 4: dGDP <=> dGTP. ATP + dGDP <=> ADP + dGTP (R01857, EC 2.7.4.6). Catalysed by nucleoside-diphosphate kinase: ndk.
Step 5: New starting compound: CDP <=> dCDP. dCDP + Thioredoxin disulfide + H2O <=> Thioredoxin + CDP (R02024, EC 1.17.4.1). Catalysed by ribonucleoside-diphosphate reductase alpha chain: nrdE; ribonucleoside-diphosphate reductase beta chain: nrdF.
Step 6: dCDP <=> dCTP. ATP + dCDP <=> ADP + dCTP (R02326, EC 2.7.4.6). Catalysed by nucleoside-diphosphate kinase: ndk.
Step 7: New starting compound: UDP <=> dUDP. dUDP + Thioredoxin disulfide + H2O <=> Thioredoxin + UDP (R02018, EC 1.17.4.1). Catalysed by ribonucleoside-diphosphate reductase alpha chain: nrdE; ribonucleoside-diphosphate reductase beta chain: nrdF.
Step 8: dUDP <=> dUTP. ATP + dUDP <=> ADP + dUTP (R02331, EC 2.7.4.6). Catalysed by nucleoside-diphosphate kinase: ndk.

PreQ1 biosynthesis, GTP => 7-Aminomethyl-7-deazaguanine (module M00988, complete in this genome)
Step 1: GTP <=> Formamidopyrimidine nucleoside triphosphate. Reaction R00428 (MCCL_1847), as in step 1 of module M00126.
Step 2: Formamidopyrimidine nucleoside triphosphate <=> 2,5-Diaminopyrimidine nucleoside triphosphate. Reaction R05046 (MCCL_1847), as in step 2 of module M00126.
Step 3: 2,5-Diaminopyrimidine nucleoside triphosphate <=> 2,5-Diamino-6-(5'-triphosphoryl-3',4'-trihydroxy-2'-oxopentyl)-amino-4-oxopyrimidine. Reaction R05048 (MCCL_1847), as in step 3 of module M00126.
Step 4: 2,5-Diamino-6-(5'-triphosphoryl-3',4'-trihydroxy-2'-oxopentyl)-amino-4-oxopyrimidine <=> 7,8-Dihydroneopterin 3'-triphosphate. Reaction R04639 (MCCL_1847), as in step 4 of module M00126.
Step 5: 7,8-Dihydroneopterin 3'-triphosphate <=> 6-Carboxy-5,6,7,8-tetrahydropterin. 7,8-Dihydroneopterin 3'-triphosphate + H2O <=> 6-Carboxy-5,6,7,8-tetrahydropterin + Acetaldehyde + Triphosphate (R09959, EC 4.1.2.50). Catalysed by 6-pyruvoyltetrahydropterin/6-carboxytetrahydropterin synthase: MCCL_0464.
Step 6: 6-Carboxy-5,6,7,8-tetrahydropterin <=> 7-Carboxy-7-carbaguanine. 6-Carboxy-5,6,7,8-tetrahydropterin <=> 7-Carboxy-7-carbaguanine + Ammonia (R10002, EC 4.3.99.3). Catalysed by 7-carboxy-7-deazaguanine synthase: MCCL_0463.
Step 7: 7-Carboxy-7-carbaguanine <=> 7-Cyano-7-carbaguanine. 2 ATP + Ammonia + 7-Carboxy-7-carbaguanine <=> 2 AMP + 2 Diphosphate + 7-Cyano-7-carbaguanine (R09978, EC 6.3.4.20). Catalysed by 7-cyano-7-deazaguanine synthase: MCCL_0465.
Step 8: 7-Cyano-7-carbaguanine <=> 7-Aminomethyl-7-carbaguanine. 7-Aminomethyl-7-carbaguanine + 2 NADP+ <=> 7-Cyano-7-carbaguanine + 2 NADPH + 2 H+ (R07605, EC 1.7.1.13). Catalysed by 7-cyano-7-deazaguanine reductase: MCCL_0480.

Shikimate pathway, phosphoenolpyruvate + erythrose-4P => chorismate (module M00022, complete in this genome)
Step 1: Phosphoenolpyruvate + D-Erythrose 4-phosphate <=> 2-Dehydro-3-deoxy-D-arabino-heptonate 7-phosphate. Phosphoenolpyruvate + D-Erythrose 4-phosphate + H2O <=> 2-Dehydro-3-deoxy-D-arabino-heptonate 7-phosphate + Orthophosphate (R01826, EC 2.5.1.54). Catalysed by 3-deoxy-7-phosphoheptulonate synthase / chorismate mutase: aroA (MCCL_1414).
Step 2: 2-Dehydro-3-deoxy-D-arabino-heptonate 7-phosphate <=> 3-Dehydroquinate. 2-Dehydro-3-deoxy-D-arabino-heptonate 7-phosphate <=> 3-Dehydroquinate + Orthophosphate (R03083, EC 4.2.3.4). Catalysed by 3-dehydroquinate synthase: aroB (MCCL_1118).
Step 3: 3-Dehydroquinate <=> 3-Dehydroshikimate. 3-Dehydroquinate <=> 3-Dehydroshikimate + H2O (R03084, EC 4.2.1.10). Catalysed by 3-dehydroquinate dehydratase I: MCCL_0532.
Step 4: 3-Dehydroshikimate <=> Shikimate. Shikimate + NADP+ <=> 3-Dehydroshikimate + NADPH + H+ (R02413, EC 1.1.1.25). Catalysed by shikimate dehydrogenase: MCCL_1245.
Step 5: Shikimate <=> Shikimate 3-phosphate. ATP + Shikimate <=> ADP + Shikimate 3-phosphate (R02412, EC 2.7.1.71). Catalysed by shikimate kinase: MCCL_1182.
Step 6: Shikimate 3-phosphate <=> 5-O-(1-Carboxyvinyl)-3-phosphoshikimate. Phosphoenolpyruvate + Shikimate 3-phosphate <=> Orthophosphate + 5-O-(1-Carboxyvinyl)-3-phosphoshikimate (R03460, EC 2.5.1.19). Catalysed by 3-phosphoshikimate 1-carboxyvinyltransferase: aroA (MCCL_1117).
Step 7: 5-O-(1-Carboxyvinyl)-3-phosphoshikimate <=> Chorismate. 5-O-(1-Carboxyvinyl)-3-phosphoshikimate <=> Chorismate + Orthophosphate (R01714, EC 4.2.3.5). Catalysed by chorismate synthase: aroC (MCCL_1119).

UDP-MurNAc biosynthesis, Fru-6P => UDP-MurNAc (module M00995, complete in this genome)
Step 1: D-Fructose 6-phosphate <=> D-Glucosamine 6-phosphate. L-Glutamine + D-Fructose 6-phosphate <=> L-Glutamate + D-Glucosamine 6-phosphate (R00768, EC 2.6.1.16). Catalysed by glutamine---fructose-6-phosphate transaminase (isomerizing): MCCL_0324.
Step 2: D-Glucosamine 6-phosphate <=> alpha-D-Glucosamine 1-phosphate. alpha-D-Glucosamine 1-phosphate <=> D-Glucosamine 6-phosphate (R02060, EC 5.4.2.10). Catalysed by phosphoglucosamine mutase: MCCL_0323.
Step 3: alpha-D-Glucosamine 1-phosphate <=> N-Acetyl-alpha-D-glucosamine 1-phosphate. Acetyl-CoA + alpha-D-Glucosamine 1-phosphate <=> CoA + N-Acetyl-alpha-D-glucosamine 1-phosphate (R05332, EC 2.3.1.157). Catalysed by bifunctional UDP-N-acetylglucosamine pyrophosphorylase / glucosamine-1-phosphate N-acetyltransferase: gcaD (MCCL_1913).
Step 4: N-Acetyl-alpha-D-glucosamine 1-phosphate <=> UDP-N-acetyl-alpha-D-glucosamine. UTP + N-Acetyl-alpha-D-glucosamine 1-phosphate <=> Diphosphate + UDP-N-acetyl-alpha-D-glucosamine (R00416, EC 2.7.7.23). Catalysed by bifunctional UDP-N-acetylglucosamine pyrophosphorylase / glucosamine-1-phosphate N-acetyltransferase: gcaD.
Step 5: UDP-N-acetyl-alpha-D-glucosamine <=> UDP-N-acetyl-3-(1-carboxyvinyl)-D-glucosamine. Phosphoenolpyruvate + UDP-N-acetyl-alpha-D-glucosamine <=> UDP-N-acetyl-3-(1-carboxyvinyl)-D-glucosamine + Orthophosphate (R00660, EC 2.5.1.7). Catalysed by UDP-N-acetylglucosamine 1-carboxyvinyltransferase: murA (MCCL_1755), murZ (MCCL_1778).
Step 6: UDP-N-acetyl-3-(1-carboxyvinyl)-D-glucosamine <=> UDP-N-acetylmuramate. UDP-N-acetylmuramate + NAD+ <=> UDP-N-acetyl-3-(1-carboxyvinyl)-D-glucosamine + NADH + H+ (R03191, EC 1.3.1.98). Catalysed by UDP-N-acetylmuramate dehydrogenase: MCCL_0486. Alternatively: UDP-N-acetylmuramate + NADP+ <=> UDP-N-acetyl-3-(1-carboxyvinyl)-D-glucosamine + NADPH + H+ (R03192, EC 1.3.1.98). Catalysed by UDP-N-acetylmuramate dehydrogenase: MCCL_0486.

Threonine biosynthesis, aspartate => homoserine => threonine (module M00018, complete in this genome)
Step 1: L-Aspartate <=> 4-Phospho-L-aspartate. ATP + L-Aspartate <=> ADP + 4-Phospho-L-aspartate (R00480, EC 2.7.2.4). Catalysed by aspartate kinase: thrA (MCCL_0984), lysC (MCCL_1048).
Step 2: 4-Phospho-L-aspartate <=> L-Aspartate 4-semialdehyde. L-Aspartate 4-semialdehyde + Orthophosphate + NADP+ <=> 4-Phospho-L-aspartate + NADPH + H+ (R02291, EC 1.2.1.11). Catalysed by aspartate-semialdehyde dehydrogenase: asd (MCCL_1049).
Step 3: L-Aspartate 4-semialdehyde <=> L-Homoserine. L-Homoserine + NAD+ <=> L-Aspartate 4-semialdehyde + NADH + H+ (R01773, EC 1.1.1.3). Catalysed by homoserine dehydrogenase: MCCL_0985. Alternatively: L-Homoserine + NADP+ <=> L-Aspartate 4-semialdehyde + NADPH + H+ (R01775, EC 1.1.1.3). Catalysed by homoserine dehydrogenase: MCCL_0985.
Step 4: L-Homoserine <=> O-Phospho-L-homoserine. ATP + L-Homoserine <=> ADP + O-Phospho-L-homoserine (R01771, EC 2.7.1.39). Catalysed by homoserine kinase: MCCL_0987.
Step 5: O-Phospho-L-homoserine <=> L-Threonine. O-Phospho-L-homoserine + H2O <=> L-Threonine + Orthophosphate (R01466, EC 4.2.3.1). Catalysed by threonine synthase: thrC (MCCL_0986).

Guanine ribonucleotide biosynthesis, IMP => GDP,GTP (module M00050, complete in this genome)
Step 1: IMP <=> Xanthosine 5'-phosphate. IMP + NAD+ + H2O <=> Xanthosine 5'-phosphate + NADH + H+ (R01130, EC 1.1.1.205). Catalysed by IMP dehydrogenase: MCCL_1942.
Step 2: Xanthosine 5'-phosphate <=> GMP. ATP + Xanthosine 5'-phosphate + Ammonia <=> AMP + Diphosphate + GMP (R01230, EC 6.3.5.2). Catalysed by GMP synthase (glutamine-hydrolysing): guaA (MCCL_1941). Alternatively: ATP + Xanthosine 5'-phosphate + L-Glutamine + H2O <=> AMP + Diphosphate + GMP + L-Glutamate (R01231, EC 6.3.5.2). Catalysed by GMP synthase (glutamine-hydrolysing): guaA.
Step 3: GMP <=> GDP. ATP + GMP <=> ADP + GDP (R00332, EC 2.7.4.8). Catalysed by guanylate kinase: gmk (MCCL_0794).
Step 4: GDP <=> GTP. ATP + GDP <=> ADP + GTP (R00330, EC 2.7.4.6). Catalysed by nucleoside-diphosphate kinase: ndk.

Pyrimidine ribonucleotide biosynthesis, UMP => UDP/UTP,CDP/CTP (module M00052, complete in this genome)
Step 1: UMP <=> UDP. ATP + UMP <=> ADP + UDP (R00158, EC 2.7.4.22). Catalysed by uridylate kinase: pyrH (MCCL_0842).
Step 2: UDP <=> UTP. ATP + UDP <=> ADP + UTP (R00156, EC 2.7.4.6). Catalysed by nucleoside-diphosphate kinase: ndk.
Step 3: UTP <=> CTP. ATP + UTP + Ammonia <=> ADP + Orthophosphate + CTP (R00571, EC 6.3.4.2). Catalysed by CTP synthase: pyrG (MCCL_1782). Alternatively: ATP + UTP + L-Glutamine + H2O <=> ADP + Orthophosphate + CTP + L-Glutamate (R00573, EC 6.3.4.2). Catalysed by CTP synthase: pyrG.
Step 4: CTP <=> CDP. ATP + CDP <=> ADP + CTP (R00570, EC 2.7.4.6). Catalysed by nucleoside-diphosphate kinase: ndk.

Coenzyme A biosynthesis, pantothenate => CoA (module M00120, complete in this genome)
Step 1: Pantothenate <=> D-4'-Phosphopantothenate. ATP + Pantothenate <=> ADP + D-4'-Phosphopantothenate (R03018, EC 2.7.1.33). Catalysed by type II pantothenate kinase: MCCL_1785.
Step 2: D-4'-Phosphopantothenate <=> (R)-4'-Phosphopantothenoyl-L-cysteine. CTP + D-4'-Phosphopantothenate + L-Cysteine <=> CMP + Diphosphate + (R)-4'-Phosphopantothenoyl-L-cysteine (R04231, EC 6.3.2.5). Catalysed by phosphopantothenoylcysteine decarboxylase / phosphopantothenate---cysteine ligase: coaBC (MCCL_0795).
Step 3: (R)-4'-Phosphopantothenoyl-L-cysteine <=> Pantetheine 4'-phosphate. (R)-4'-Phosphopantothenoyl-L-cysteine <=> Pantetheine 4'-phosphate + CO2 (R03269, EC 4.1.1.36). Catalysed by phosphopantothenoylcysteine decarboxylase / phosphopantothenate---cysteine ligase: coaBC.
Step 4: Pantetheine 4'-phosphate <=> Dephospho-CoA. ATP + Pantetheine 4'-phosphate <=> Diphosphate + Dephospho-CoA (R03035, EC 2.7.7.3). Catalysed by pantetheine-phosphate adenylyltransferase: MCCL_0746.
Step 5: Dephospho-CoA <=> CoA. ATP + Dephospho-CoA <=> ADP + CoA (R00130, EC 2.7.1.24). Catalysed by dephospho-CoA kinase: MCCL_1355.

Molybdenum cofactor biosynthesis, GTP => molybdenum cofactor (module M00880, complete in this genome)
Step 1: GTP <=> (8S)-3',8-Cyclo-7,8-dihydroguanosine 5'-triphosphate. GTP + S-Adenosyl-L-methionine + Reduced acceptor <=> (8S)-3',8-Cyclo-7,8-dihydroguanosine 5'-triphosphate + 5'-Deoxyadenosine + L-Methionine + Acceptor (R09394, EC 4.1.99.22). Catalysed by GTP 3',8-cyclase: moaA (MCCL_0153).
Step 2: (8S)-3',8-Cyclo-7,8-dihydroguanosine 5'-triphosphate <=> Precursor Z. (8S)-3',8-Cyclo-7,8-dihydroguanosine 5'-triphosphate + H2O <=> Precursor Z + Diphosphate (R11372, EC 4.6.1.17). Catalysed by cyclic pyranopterin monophosphate synthase: moaC (MCCL_0147).
Step 3: Precursor Z <=> Molybdopterin. Precursor Z + 2 Thiocarboxy-[sulfur-carrier protein] <=> Molybdopterin + 2 Sulfur-carrier protein (R09395, EC 2.8.1.12). Catalysed by molybdopterin synthase catalytic subunit: moaE (MCCL_0150).
Step 4: Molybdopterin <=> Adenylated molybdopterin. ATP + Molybdopterin <=> Diphosphate + Adenylated molybdopterin (R09726, EC 2.7.7.75). Catalysed by molybdopterin adenylyltransferase: moaB (MCCL_0146).
Step 5: Adenylated molybdopterin <=> Molybdoenzyme molybdenum cofactor. Adenylated molybdopterin + Molybdate <=> Molybdoenzyme molybdenum cofactor + AMP + H2O (R09735, EC 2.10.1.1). Catalysed by molybdopterin molybdotransferase: moeA (MCCL_0148).

Adenine ribonucleotide biosynthesis, IMP => ADP,ATP (module M00049, complete in this genome)
Step 1: IMP <=> N6-(1,2-Dicarboxyethyl)-AMP. GTP + IMP + L-Aspartate <=> GDP + Orthophosphate + N6-(1,2-Dicarboxyethyl)-AMP (R01135, EC 6.3.4.4). Catalysed by adenylosuccinate synthase: purA (MCCL_0019).
Step 2: N6-(1,2-Dicarboxyethyl)-AMP <=> AMP. N6-(1,2-Dicarboxyethyl)-AMP <=> Fumarate + AMP (R01083, EC 4.3.2.2). Catalysed by adenylosuccinate lyase: MCCL_1646.
Step 3: AMP <=> ADP. ATP + AMP <=> 2 ADP (R00127, EC 2.7.4.3). Catalysed by adenylate kinase: adk (MCCL_0216).
Step 4: ADP <=> ATP. ATP + NDP <=> ADP + Nucleoside triphosphate (R00331, EC 2.7.4.6). Catalysed by nucleoside-diphosphate kinase: ndk.

Polyamine biosynthesis, arginine => agmatine => putrescine => spermidine (module M00133, complete in this genome)
Step 1: L-Arginine <=> Agmatine. L-Arginine <=> Agmatine + CO2 (R00566, EC 4.1.1.19). Catalysed by arginine decarboxylase: MCCL_1661.
Step 2: Agmatine <=> Putrescine. Agmatine + H2O <=> Putrescine + Urea (R01157, EC 3.5.3.11). Catalysed by agmatinase: MCCL_1664.
Step 3: New starting compound: S-Adenosyl-L-methionine <=> S-Adenosylmethioninamine. S-Adenosyl-L-methionine + H+ <=> S-Adenosylmethioninamine + CO2 (R00178, EC 4.1.1.50). Catalysed by S-adenosylmethionine decarboxylase: MCCL_1662.
Step 4: S-Adenosylmethioninamine + Putrescine <=> Spermidine. S-Adenosylmethioninamine + Putrescine <=> 5'-Methylthioadenosine + Spermidine (R01920, EC 2.5.1.16). Catalysed by spermidine synthase: MCCL_1663.

C1-unit interconversion, prokaryotes (module M00140, complete in this genome)
Step 1: Tetrahydrofolate <=> 5,10-Methylenetetrahydrofolate. 5,10-Methylenetetrahydrofolate + Glycine + H2O <=> Tetrahydrofolate + L-Serine (R00945, EC 2.1.2.1). Catalysed by glycine hydroxymethyltransferase: glyA (MCCL_1766).
Step 2: 5,10-Methylenetetrahydrofolate <=> 5,10-Methenyltetrahydrofolate. 5,10-Methylenetetrahydrofolate + NADP+ <=> 5,10-Methenyltetrahydrofolate + NADPH (R01220, EC 1.5.1.5). Catalysed by methylenetetrahydrofolate dehydrogenase (NADP+) / methenyltetrahydrofolate cyclohydrolase: folD (MCCL_0686).
Step 3: 5,10-Methenyltetrahydrofolate <=> 10-Formyltetrahydrofolate. 5,10-Methenyltetrahydrofolate + H2O <=> 10-Formyltetrahydrofolate + H+ (R01655, EC 3.5.4.9). Catalysed by methylenetetrahydrofolate dehydrogenase (NADP+) / methenyltetrahydrofolate cyclohydrolase: folD.
Step 4: 10-Formyltetrahydrofolate <=> Tetrahydrofolate. Tetrahydrofolate + Formate + ATP <=> ADP + Orthophosphate + 10-Formyltetrahydrofolate (R00943, EC 6.3.4.3). Catalysed by formate--tetrahydrofolate ligase: MCCL_1408.

Formaldehyde assimilation, ribulose monophosphate pathway (module M00345, complete in this genome)
Step 1: D-Ribulose 5-phosphate + Formaldehyde <=> D-arabino-Hex-3-ulose 6-phosphate (R05338, EC 4.1.2.43). Catalysed by 3-hexulose-6-phosphate synthase: MCCL_0037.
Step 2: D-arabino-Hex-3-ulose 6-phosphate <=> D-Fructose 6-phosphate (R05339, EC 5.3.1.27). Catalysed by 6-phospho-3-hexuloisomerase: MCCL_0036.
Step 3: D-Fructose 6-phosphate <=> D-Fructose 1,6-bisphosphate. Reaction R00756 (pfk), as in step 3 of module M00001.
Step 4: D-Fructose 1,6-bisphosphate <=> D-Glyceraldehyde 3-phosphate. Reaction R01068 (fbaA), as in step 4 of module M00001.

Histidine degradation, histidine => N-formiminoglutamate => glutamate (module M00045, complete in this genome)
Step 1: L-Histidine <=> Urocanate. L-Histidine <=> Urocanate + Ammonia (R01168, EC 4.3.1.3). Catalysed by histidine ammonia-lyase: hutH (MCCL_1401).
Step 2: Urocanate <=> 4-Imidazolone-5-propanoate. 4-Imidazolone-5-propanoate <=> Urocanate + H2O (R02914, EC 4.2.1.49). Catalysed by urocanate hydratase: MCCL_1457.
Step 3: 4-Imidazolone-5-propanoate <=> N-Formimino-L-glutamate. 4-Imidazolone-5-propanoate + H2O <=> N-Formimino-L-glutamate (R02288, EC 3.5.2.7). Catalysed by imidazolonepropionase: hutI (MCCL_1456).
Step 4: N-Formimino-L-glutamate <=> N-Formyl-L-glutamate. Reaction R02286. No gene is listed for this step.
Step 5: N-Formyl-L-glutamate <=> L-Glutamate. Reaction R00525. No gene is listed for this step.
  Alternative to steps 4-5: N-Formimino-L-glutamate <=> L-Glutamate. N-Formimino-L-glutamate + H2O <=> L-Glutamate + Formamide (R02285, EC 3.5.3.8). Catalysed by formiminoglutamase: MCCL_1459.

Glycine cleavage system (module M00621, complete in this genome)
Step 1: Glycine + Lipoylprotein <=> [Protein]-S8-aminomethyldihydrolipoyllysine + CO2 (R03425, EC 1.4.4.2). Catalysed by glycine cleavage system P protein (glycine dehydrogenase) subunit 1: gcvP1 (MCCL_1180); glycine cleavage system P protein (glycine dehydrogenase) subunit 2: gcvP2 (MCCL_1179).
Step 2: [Protein]-S8-aminomethyldihydrolipoyllysine + Tetrahydrofolate <=> Dihydrolipoylprotein + 5,10-Methylenetetrahydrofolate + Ammonia (R04125, EC 2.1.2.10). Catalysed by glycine cleavage system T protein (aminomethyltransferase): gcvT1 (MCCL_1181).
Step 3: Dihydrolipoylprotein <=> Lipoylprotein. Dihydrolipoylprotein + NAD+ <=> Lipoylprotein + NADH + H+ (R03815, EC 1.8.1.4). Catalysed by dihydrolipoyl dehydrogenase: pdhD.
Step 4: From the substrate of step 2: Glycine + Tetrahydrofolate <=> Ammonia + 5,10-Methylenetetrahydrofolate. Glycine + Tetrahydrofolate + NAD+ <=> 5,10-Methylenetetrahydrofolate + Ammonia + CO2 + NADH + H+ (R01221, EC 1.4.1.27). Catalysed by glycine cleavage system P protein (glycine dehydrogenase) subunit 1: gcvP1; glycine cleavage system P protein (glycine dehydrogenase) subunit 2: gcvP2; dihydrolipoyl dehydrogenase: pdhD; glycine cleavage system T protein (aminomethyltransferase): gcvT1; glycine cleavage system H protein: MCCL_0536.

Fatty acid biosynthesis, initiation (module M00082, complete in this genome)
Step 1: Acetyl-CoA <=> Malonyl-CoA. ATP + Acetyl-CoA + HCO3- <=> ADP + Orthophosphate + Malonyl-CoA (R00742, EC 6.4.1.2). Catalysed by acetyl-CoA carboxylase, biotin carboxylase subunit: accC (MCCL_1172), MCCL_1489; acetyl-CoA carboxylase carboxyl transferase subunit alpha: accA (MCCL_1366); acetyl-CoA carboxylase carboxyl transferase subunit beta: accD (MCCL_1367); acetyl-CoA carboxylase biotin carboxyl carrier protein: accB (MCCL_1173), MCCL_1490.
Step 2: Malonyl-CoA <=> Malonyl-[acyl-carrier protein]. Malonyl-CoA + Acyl-carrier protein <=> CoA + Malonyl-[acyl-carrier protein] (R01626, EC 2.3.1.39). Catalysed by [acyl-carrier-protein] S-malonyltransferase: fabD (MCCL_0815).
Step 3: From the substrate of step 1: Acetyl-CoA <=> Acetyl-[acyl-carrier protein]. Reaction R01624. No gene is listed for this step.
Step 4: Acetyl-[acyl-carrier protein] + Malonyl-[acyl-carrier protein] <=> Acetoacetyl-[acp]. Reaction R04355 (MCCL_0604), as in step 1 of module M00083.
  Alternative to steps 3-4: Acetyl-CoA + Malonyl-[acyl-carrier protein] <=> Acetoacetyl-[acp]. Acetyl-CoA + Malonyl-[acyl-carrier protein] <=> Acetoacetyl-[acp] + CoA + CO2 (R10707, EC 2.3.1.180). Catalysed by 3-oxoacyl-[acyl-carrier-protein] synthase III: MCCL_0603.

Glycogen biosynthesis, glucose-1P => glycogen/starch (module M00854, complete in this genome)
Step 1: D-Glucose 1-phosphate <=> UDP-glucose. UTP + D-Glucose 1-phosphate <=> Diphosphate + UDP-glucose (R00289, EC 2.7.7.9). Catalysed by UTP--glucose-1-phosphate uridylyltransferase: MCCL_0649.
Step 2: UDP-glucose <=> Amylose. Reaction R00292. No gene is listed for this step.
Step 3: From the substrate of step 1: D-Glucose 1-phosphate <=> ADP-glucose. ATP + D-Glucose 1-phosphate <=> Diphosphate + ADP-glucose (R00948, EC 2.7.7.27). Catalysed by glucose-1-phosphate adenylyltransferase: glgC (MCCL_0783), glgD (MCCL_0784).
Step 4: ADP-glucose <=> Amylose. ADP-glucose + Amylose <=> ADP + Amylose (R02421, EC 2.4.1.21). Catalysed by starch synthase: glgA (MCCL_0785).
Step 5: Amylose <=> Starch (R02110, EC 2.4.1.18). Catalysed by 1,4-alpha-glucan branching enzyme: glgB (MCCL_0782).

Proline metabolism (module M00972, complete in this genome)
Step 1: L-Ornithine <=> L-Glutamate 5-semialdehyde. L-Ornithine + 2-Oxoglutarate <=> L-Glutamate 5-semialdehyde + L-Glutamate (R00667, EC 2.6.1.13). Catalysed by ornithine--oxo-acid transaminase: MCCL_0583.
Step 2: L-Glutamate 5-semialdehyde <=> (S)-1-Pyrroline-5-carboxylate. L-Glutamate 5-semialdehyde <=> (S)-1-Pyrroline-5-carboxylate + H2O (R03314). Non-enzymatic.
Step 3: (S)-1-Pyrroline-5-carboxylate <=> L-Proline. L-Proline + NAD+ <=> (S)-1-Pyrroline-5-carboxylate + NADH + H+ (R01248, EC 1.5.1.2). Catalysed by pyrroline-5-carboxylate reductase: MCCL_1152. Alternatively: L-Proline + NADP+ <=> (S)-1-Pyrroline-5-carboxylate + NADPH + H+ (R01251, EC 1.5.1.2). Catalysed by pyrroline-5-carboxylate reductase: MCCL_1152.
Step 4: L-Proline <=> (S)-1-Pyrroline-5-carboxylate. L-Proline + Quinone <=> (S)-1-Pyrroline-5-carboxylate + Hydroquinone (R01253, EC 1.5.5.2). Catalysed by proline dehydrogenase: MCCL_1451.

Thiamine salvage pathway, HMP/HET => TMP (module M00899, complete in this genome)
Step 1: 5-(2-Hydroxyethyl)-4-methylthiazole <=> 4-Methyl-5-(2-phosphooxyethyl)thiazole. ATP + 5-(2-Hydroxyethyl)-4-methylthiazole <=> ADP + 4-Methyl-5-(2-phosphooxyethyl)thiazole (R04448, EC 2.7.1.50). Catalysed by hydroxyethylthiazole kinase: thiM (MCCL_1747).
Step 2: New starting compound: 4-Amino-5-hydroxymethyl-2-methylpyrimidine <=> 4-Amino-2-methyl-5-(phosphooxymethyl)pyrimidine. ATP + 4-Amino-5-hydroxymethyl-2-methylpyrimidine <=> ADP + 4-Amino-2-methyl-5-(phosphooxymethyl)pyrimidine (R03471, EC 2.7.1.49). Catalysed by hydroxymethylpyrimidine/phosphomethylpyrimidine kinase: thiD (MCCL_1748).
Step 3: 4-Amino-2-methyl-5-(phosphooxymethyl)pyrimidine <=> 4-Amino-5-hydroxymethyl-2-methylpyrimidine diphosphate. ATP + 4-Amino-2-methyl-5-(phosphooxymethyl)pyrimidine <=> ADP + 4-Amino-5-hydroxymethyl-2-methylpyrimidine diphosphate (R04509, EC 2.7.4.7). Catalysed by hydroxymethylpyrimidine/phosphomethylpyrimidine kinase: thiD.
Step 4: 4-Amino-5-hydroxymethyl-2-methylpyrimidine diphosphate + 4-Methyl-5-(2-phosphooxyethyl)thiazole <=> Thiamin monophosphate. 4-Amino-5-hydroxymethyl-2-methylpyrimidine diphosphate + 4-Methyl-5-(2-phosphooxyethyl)thiazole <=> Diphosphate + Thiamin monophosphate (R03223, EC 2.5.1.3). Catalysed by thiamine-phosphate pyrophosphorylase: thiE (MCCL_1746).

Pyruvate oxidation, pyruvate => acetyl-CoA (module M00307, complete in this genome)
Step 1: Pyruvate + Thiamin diphosphate => 2-(alpha-Hydroxyethyl)thiamine diphosphate. Pyruvate + Thiamin diphosphate <=> 2-(alpha-Hydroxyethyl)thiamine diphosphate + CO2 (R00014, EC 1.2.4.1, 2.2.1.6). Catalysed by pyruvate dehydrogenase E1 component subunit alpha: pdhA (MCCL_0710); pyruvate dehydrogenase E1 component subunit beta: pdhB (MCCL_0711); acetolactate synthase I/II/III large subunit: alsS (MCCL_0010), ilvB (MCCL_0859).
Step 2: 2-(alpha-Hydroxyethyl)thiamine diphosphate + Enzyme N6-(lipoyl)lysine <=> [Dihydrolipoyllysine-residue acetyltransferase] S-acetyldihydrolipoyllysine + Thiamin diphosphate (R03270, EC 1.2.4.1). Catalysed by pyruvate dehydrogenase E1 component subunit alpha: pdhA; pyruvate dehydrogenase E1 component subunit beta: pdhB.
Step 3: [Dihydrolipoyllysine-residue acetyltransferase] S-acetyldihydrolipoyllysine => Acetyl-CoA + Enzyme N6-(dihydrolipoyl)lysine. Acetyl-CoA + Enzyme N6-(dihydrolipoyl)lysine <=> CoA + [Dihydrolipoyllysine-residue acetyltransferase] S-acetyldihydrolipoyllysine (R02569, EC 2.3.1.12). Catalysed by pyruvate dehydrogenase E2 component (dihydrolipoyllysine-residue acetyltransferase): pdhC (MCCL_0712).
  Alternative to steps 1-3: Pyruvate <=> Acetyl-CoA. Pyruvate + CoA + NAD+ <=> Acetyl-CoA + CO2 + NADH + H+ (R00209, EC 1.2.1.104). Catalysed by pyruvate dehydrogenase E1 component subunit alpha: pdhA; pyruvate dehydrogenase E1 component subunit beta: pdhB; dihydrolipoyl dehydrogenase: pdhD; pyruvate dehydrogenase E2 component (dihydrolipoyllysine-residue acetyltransferase): pdhC. Alternatively: 2 Reduced ferredoxin + Acetyl-CoA + CO2 + 2 H+ <=> 2 Oxidized ferredoxin + Pyruvate + CoA (R01196, EC 1.2.7.11). Catalysed by 2-oxoglutarate/2-oxoacid ferredoxin oxidoreductase subunit alpha: porA; 2-oxoglutarate/2-oxoacid ferredoxin oxidoreductase subunit beta: porB.
Step 4: Enzyme N6-(dihydrolipoyl)lysine <=> Enzyme N6-(lipoyl)lysine. Reaction R07618 (pdhD), as in step 6 of module M00009.

Lipoic acid biosynthesis, animals and bacteria, octanoyl-ACP => dihydrolipoyl-H => dihydrolipoyl-E2 (module M00883, complete in this genome)
Step 1: Octanoyl-[acp] <=> [Glycine cleavage system H]-N6-octanoyl-L-lysine. Octanoyl-[acp] + Glycine cleavage system H <=> [Glycine cleavage system H]-N6-octanoyl-L-lysine + Acyl-carrier protein (R12428, EC 2.3.1.181). Catalysed by lipoyl(octanoyl) transferase: MCCL_1177.
Step 2: [Glycine cleavage system H]-N6-octanoyl-L-lysine <=> Dihydrolipoylprotein. [Glycine cleavage system H]-N6-octanoyl-L-lysine + [Fe-S] cluster scaffold protein carrying a [4Fe-4S]2+ cluster + 2 S-Adenosyl-L-methionine + 2 Reduced [2Fe-2S] ferredoxin + 8 H+ <=> Dihydrolipoylprotein + [Fe-S] cluster scaffold protein + 2 Hydrogen sulfide + 4 Fe2+ + 2 L-Methionine + 2 5'-Deoxyadenosine + 2 Oxidized [2Fe-2S] ferredoxin (R12424, EC 2.8.1.8). Catalysed by lipoyl synthase: MCCL_0553.
Step 3: Dihydrolipoylprotein <=> Enzyme N6-(dihydrolipoyl)lysine. Dihydrolipoylprotein + Lipoyl-carrier protein E2 <=> Glycine cleavage system H + Enzyme N6-(dihydrolipoyl)lysine (R12432, EC 2.3.1.204). Catalysed by lipoyl-[GcvH]:protein N-lipoyltransferase: MCCL_1832.

Cysteine biosynthesis, serine => cysteine (module M00021, complete in this genome)
Step 1: L-Serine <=> O-Acetyl-L-serine. L-Serine + Acetyl-CoA <=> O-Acetyl-L-serine + CoA (R00586, EC 2.3.1.30). Catalysed by serine O-acetyltransferase: cysE (MCCL_1879).
Step 2: O-Acetyl-L-serine + Hydrogen sulfide <=> L-Cysteine. O-Acetyl-L-serine + Hydrogen sulfide <=> L-Cysteine + Acetate (R00897, EC 2.5.1.47). Catalysed by cysteine synthase: cysK (MCCL_1900).

Phosphate acetyltransferase-acetate kinase pathway, acetyl-CoA => acetate (module M00579, complete in this genome)
Step 1: Acetyl-CoA <=> Acetyl phosphate. Acetyl-CoA + Orthophosphate <=> CoA + Acetyl phosphate (R00230, EC 2.3.1.8). Catalysed by phosphate acetyltransferase: MCCL_1833.
Step 2: Acetyl phosphate <=> Acetate. ATP + Acetate <=> ADP + Acetyl phosphate (R00315, EC 2.7.2.1). Catalysed by acetate kinase: ackA (MCCL_1378).

UDP-ManNAcA biosynthesis, UDP-GlcNAc => UDP-ManNAcA (module M01014, complete in this genome)
Step 1: UDP-N-acetyl-alpha-D-glucosamine <=> UDP-N-acetyl-D-mannosamine (R00420, EC 5.1.3.14). Catalysed by UDP-N-acetylglucosamine 2-epimerase (non-hydrolysing): mnaA (MCCL_1764).
Step 2: UDP-N-acetyl-D-mannosamine <=> UDP-N-acetyl-D-mannosaminouronate. UDP-N-acetyl-D-mannosamine + 2 NAD+ + H2O <=> UDP-N-acetyl-D-mannosaminouronate + 2 NADH + 2 H+ (R03317, EC 1.1.1.336). Catalysed by UDP-N-acetyl-D-mannosaminuronic acid dehydrogenase: capO (MCCL_0658).

Valine/isoleucine biosynthesis, pyruvate => valine / 2-oxobutanoate => isoleucine (module M00019, partly present)
Step 1: Pyruvate <=> (S)-2-Acetolactate. (S)-2-Acetolactate + CO2 <=> 2 Pyruvate (R00226, EC 2.2.1.6). Catalysed by acetolactate synthase I/II/III large subunit: alsS, ilvB.
Step 2: (S)-2-Acetolactate <=> 3-Hydroxy-3-methyl-2-oxobutanoic acid (R05071, EC 1.1.1.86). Catalysed by ketol-acid reductoisomerase: ilvC (MCCL_0858).
Step 3: 3-Hydroxy-3-methyl-2-oxobutanoic acid => (R)-2,3-Dihydroxy-3-methylbutanoate. (R)-2,3-Dihydroxy-3-methylbutanoate + NADP+ <=> 3-Hydroxy-3-methyl-2-oxobutanoic acid + NADPH + H+ (R04440, EC 1.1.1.86). Catalysed by ketol-acid reductoisomerase: ilvC.
  Alternative to steps 2-3: (S)-2-Acetolactate => (R)-2,3-Dihydroxy-3-methylbutanoate. (R)-2,3-Dihydroxy-3-methylbutanoate + NADP+ <=> (S)-2-Acetolactate + NADPH + H+ (R04439, EC 1.1.1.86). Catalysed by ketol-acid reductoisomerase: ilvC.
Step 4: (R)-2,3-Dihydroxy-3-methylbutanoate <=> 3-Methyl-2-oxobutanoic acid. (R)-2,3-Dihydroxy-3-methylbutanoate <=> 3-Methyl-2-oxobutanoic acid + H2O (R04441, EC 4.2.1.9). Catalysed by dihydroxy-acid dehydratase: ilvD (MCCL_0860).
Step 5: 3-Methyl-2-oxobutanoic acid <=> L-Valine. L-Valine + 2-Oxoglutarate <=> 3-Methyl-2-oxobutanoic acid + L-Glutamate (R01214, EC 2.6.1.42). Catalysed by branched-chain amino acid aminotransferase: ilvE (MCCL_1855).
Step 6: New starting compound: 2-Oxobutanoate <=> (S)-2-Aceto-2-hydroxybutanoate. Pyruvate + 2-Oxobutanoate <=> (S)-2-Aceto-2-hydroxybutanoate + CO2 (R08648, EC 2.2.1.6). Catalysed by acetolactate synthase I/II/III large subunit: alsS, ilvB.
Step 7: (S)-2-Aceto-2-hydroxybutanoate <=> (R)-3-Hydroxy-3-methyl-2-oxopentanoate (R05069, EC 1.1.1.86). Catalysed by ketol-acid reductoisomerase: ilvC.
Step 8: (R)-3-Hydroxy-3-methyl-2-oxopentanoate => (R)-2,3-Dihydroxy-3-methylpentanoate. (R)-2,3-Dihydroxy-3-methylpentanoate + NADP+ <=> (R)-3-Hydroxy-3-methyl-2-oxopentanoate + NADPH + H+ (R05068, EC 1.1.1.86). Catalysed by ketol-acid reductoisomerase: ilvC.
Step 9: (R)-2,3-Dihydroxy-3-methylpentanoate <=> (S)-3-Methyl-2-oxopentanoic acid. (R)-2,3-Dihydroxy-3-methylpentanoate <=> (S)-3-Methyl-2-oxopentanoic acid + H2O (R05070, EC 4.2.1.9). Catalysed by dihydroxy-acid dehydratase: ilvD.
Step 10: (S)-3-Methyl-2-oxopentanoic acid <=> L-Isoleucine. L-Isoleucine + 2-Oxoglutarate <=> (S)-3-Methyl-2-oxopentanoic acid + L-Glutamate (R02199, EC 2.6.1.42). Catalysed by branched-chain amino acid aminotransferase: ilvE.

Reductive citrate cycle (Arnon-Buchanan cycle) (module M00173, partly present)
Step 1: Acetyl-CoA <=> Pyruvate. Reaction R01196 (porA, porB), as in the alternative to steps 1-3 of module M00307.
Step 2: Pyruvate <=> Phosphoenolpyruvate. ATP + Pyruvate + Orthophosphate <=> AMP + Phosphoenolpyruvate + Diphosphate (R00206, EC 2.7.9.1). Catalysed by pyruvate, orthophosphate dikinase: ppsA (MCCL_0286).
Step 3: Phosphoenolpyruvate <=> Oxaloacetate. Reaction R00345. No gene is listed for this step.
  Alternative to steps 2-3: Pyruvate <=> Oxaloacetate. ATP + Pyruvate + HCO3- <=> ADP + Orthophosphate + Oxaloacetate (R00344, EC 6.4.1.1). Catalysed by pyruvate carboxylase: MCCL_0729.
Step 4: Oxaloacetate <=> (S)-Malate. Reaction R00342 (MCCL_1360), as in step 10 of module M00009.
Step 5: (S)-Malate <=> Fumarate. Reaction R01082 (fumC), as in step 9 of module M00009.
Step 6: Fumarate <=> Succinate. Reaction R02164 (sdhA, sdhB, sdhC), as in step 8 of module M00009.
Step 7: Succinate <=> Succinyl-CoA. Reaction R00405 (sucD, sucC), as in step 7 of module M00009.
Step 8: Succinyl-CoA <=> 2-Oxoglutarate. Reaction R01197 (porA, porB), as in the alternative to steps 4-5 of module M00009.
Step 9: 2-Oxoglutarate <=> Isocitrate. Reaction R00267 (citC), as in step 3 of module M00009.
Step 10: Isocitrate <=> cis-Aconitate. Reaction R01900 (citB), as in step 2 of module M00009.
Step 11: cis-Aconitate <=> Citrate. Reaction R01325 (citB), as in step 2 of module M00009.
Step 12: Citrate <=> (3S)-Citryl-CoA. Reaction R01322. No gene is listed for this step.
Step 13: (3S)-Citryl-CoA <=> Oxaloacetate + Acetyl-CoA. Reaction R00354. No gene is listed for this step.

Heme biosynthesis, plants and bacteria, glutamate => heme (module M00121, partly present)
Step 1: L-Glutamate <=> L-Glutamyl-tRNA(Glu). tRNA(Glu) + L-Glutamate + ATP <=> L-Glutamyl-tRNA(Glu) + Diphosphate + AMP (R05578, EC 6.1.1.24). Catalysed by nondiscriminating glutamyl-tRNA synthetase: gltX (MCCL_1880).
Step 2: L-Glutamyl-tRNA(Glu) <=> (S)-4-Amino-5-oxopentanoate. Reaction R04109 (MCCL_1306), as in step 1 of module M00926.
Step 3: (S)-4-Amino-5-oxopentanoate <=> 5-Aminolevulinate. Reaction R02272 (hemL, MCCL_1594), as in step 2 of module M00926.
Step 4: 5-Aminolevulinate <=> Porphobilinogen. Reaction R00036 (hemB), as in step 3 of module M00926.
Step 5: Porphobilinogen <=> Hydroxymethylbilane. Reaction R00084 (MCCL_1304), as in step 4 of module M00926.
Step 6: Hydroxymethylbilane <=> Uroporphyrinogen III. Reaction R03165 (MCCL_1303), as in step 5 of module M00926.
Step 7: Uroporphyrinogen III <=> Coproporphyrinogen III. Reaction R03197 (hemE), as in step 6 of module M00926.
Step 8: Coproporphyrinogen III <=> Protoporphyrinogen IX. Coproporphyrinogen III + 2 S-Adenosyl-L-methionine <=> Protoporphyrinogen IX + 2 CO2 + 2 L-Methionine + 2 5'-Deoxyadenosine (R06895, EC 1.3.98.3). Catalysed by oxygen-independent coproporphyrinogen III oxidase: hemZ (MCCL_1562).
Step 9: Protoporphyrinogen IX <=> Protoporphyrin. Protoporphyrinogen IX + 3 Oxygen <=> Protoporphyrin + 3 Hydrogen peroxide (R03222, EC 1.3.3.4). Catalysed by protoporphyrinogen/coproporphyrinogen III oxidase: hemY.
Step 10: Protoporphyrin <=> Heme. Protoporphyrin + Fe2+ <=> Heme + 2 H+ (R00310, EC 4.98.1.1). Catalysed by protoporphyrin/coproporphyrin ferrochelatase: hemH.

Lysine biosynthesis, acetyl-DAP pathway, aspartate => lysine (module M00525, partly present)
Step 1: L-Aspartate <=> 4-Phospho-L-aspartate. Reaction R00480 (thrA, lysC), as in step 1 of module M00018.
Step 2: 4-Phospho-L-aspartate <=> L-Aspartate 4-semialdehyde. Reaction R02291 (asd), as in step 2 of module M00018.
